Organism: Mus musculus
Category: Metabolic
Propagated by homology from PW042508

Description:
A triglyceride (TG, triacylglycerol, TAG, or triacylglyceride) is an ester derived from glycerol and three fatty acids. Triglycerides are the main constituents of body fat in humans and other animals, as well as vegetable fat. They are also present in the blood to enable the bidirectional transference of adipose fat and blood glucose from the liver, and are a major component of human skin oils. (Wikipedia) De novo biosynthesis of triglycerides is also known as the phosphatidic acid pathway, and it is mainly associated with the liver and adipose tissue. All membrane-localized enzymes are coloured dark green in the image. First, dihydroxyacetone phosphate (or glycerone phosphate) from glycolysis is used by the cytosolic enzyme glycerol-3-phosphate dehydrogenase [NAD(+)] to synthesize sn-glycerol 3-phosphate. Second, the mitochondrial outer membrane enzyme glycerol-3-phosphate acyltransferase esterifies an acyl-group to the sn-1 position of sn-glycerol 3-phosphate to form 1-acyl-sn-glycerol 3-phosphate (lysophosphatidic acid or LPA). The next three steps are localized to the endoplasmic reticulum membrane. The enzyme 1-acyl-sn-glycerol-3-phosphate acyltransferase converts LPA into phosphatidic acid (1,2-diacyl-sn-glycerol 3-phosphate) by esterifying an acyl-group to the sn-2 position of the glycerol backbone. Next, magnesium-dependent phosphatidate phosphatase catalyzes the conversion of phosphatidic acid into diacylglycerol. Last, the enzyme diacylglycerol O-acyltransferase synthesizes triacylglycerol from diacylglycerol and a fatty acyl-CoA.

Proteins:
Glycerol-3-phosphate dehydrogenase [NAD(+)], cytoplasmic (Gpd1, P13707)

Metabolites:
Coenzyme A; Decanoyl-CoA; DG(i-22:0/10:0/0:0); Dihydroxyacetone phosphate; Glycerol 3-phosphate; Hydrogen Ion; Isodocosanoyl-CoA; Isononadecanoyl-CoA; LysoPA(i-22:0/0:0); NAD; NADH; PA(i-22:0/10:0); Phosphate; TG(i-22:0/10:0/i-19:0); Water

Reactions among these elements:
1. Dihydroxyacetone phosphate + NADH => Glycerol 3-phosphate + NAD; catalysed by Glycerol-3-phosphate dehydrogenase [NAD(+)], cytoplasmic (Gpd1)
2. Isodocosanoyl-CoA + Glycerol 3-phosphate => Coenzyme A + LysoPA(i-22:0/0:0); catalysed by Glycerol-3-phosphate acyltransferase (Gpam)
3. LysoPA(i-22:0/0:0) + Decanoyl-CoA => Coenzyme A + PA(i-22:0/10:0); catalysed by 1-Acyl-sn-glycerol-3-phosphate acyltransferase
4. PA(i-22:0/10:0) + Water => DG(i-22:0/10:0/0:0) + Phosphate; catalysed by Phosphatidate phosphatase
5. DG(i-22:0/10:0/0:0) + Isononadecanoyl-CoA => TG(i-22:0/10:0/i-19:0) + Coenzyme A; catalysed by Diacylglycerol O-acyltransferase

Pathway: De Novo Triacylglycerol Biosynthesis TG(i-22:0/10:0/i-19:0) (PW150441)